One subsystem of Clostridium nexile DSM 1787 (cgj-tang/MAMBO_MCMC_run), a genome-scale metabolic model of [Clostridium] nexile DSM 1787: 3 reactions and 3 genes.
The model file names no subsystems; reactions are grouped by the subsystem or pathway that their identifiers have in BiGG, VMH, KEGG or MetaCyc, so a group may be only a fragment of its pathway.

1. adenylate kinase (Inorganic triphosphate), EC 2.7.4.3
   AMP + triphosphate(5-) ⇌ ADP + Diphosphate  (cytosol)
   Genes: 0000000.0.peg.638

2. Phosphoribosylaminoimidazole carboxylase, EC 4.1.1.21
   5-amino-1-(5-phospho-D-ribosyl)imidazole + ATP + Bicarbonate → 5-amino-1-(5-phospho-D-ribosyl)imidazole-4-carboxylate + ADP + proton + hydrogenphosphate  (cytosol)
   Genes: 500632.7.peg.2498

3. CTP synthase (NH3), EC 6.3.4.2
   ATP + Ammonium + UTP → ADP + CTP + 2 proton + hydrogenphosphate  (cytosol)
   Genes: 0000000.0.peg.475

Subsystem: Nucleotide Metabolism